Pathway: Benzoate degradation - Citrobacter sp. TBCP-5362
KEGG pathway ciq00362
Organism: Citrobacter sp. TBCP-5362 (Prokaryotes > Bacteria > Enterobacteria > Citrobacter)
The steps and any description are KEGG's general ones. This genome's genes are matched to them by orthology.
Only part of this genome's gene assignments is listed here.
Class: Metabolism > Xenobiotics biodegradation and metabolism

## Reactions
* Cyclohexane-1-carboxylate => trans-4-Hydroxycyclohexanecarboxylate. Cyclohexane-1-carboxylate + 2 Reduced ferredoxin + Oxygen + 2 H+ <=> trans-4-Hydroxycyclohexanecarboxylate + 2 Oxidized ferredoxin + H2O (R13327, EC 1.14.15.40). Catalysed by ferredoxin, 2Fe-2S: fdx (FD428_05900).
* 3-Oxoadipyl-CoA => Succinyl-CoA + Acetyl-CoA. Succinyl-CoA + Acetyl-CoA <=> CoA + 3-Oxoadipyl-CoA (R00829, EC 2.3.1.16). Catalysed by acetyl-CoA acyltransferase: fadI (FD428_06765), fadA (FD428_21075).
* 3-Hydroxypimeloyl-CoA => 3-Oxopimeloyl-CoA. 3-Hydroxypimeloyl-CoA + NAD+ <=> 3-Oxopimeloyl-CoA + NADH + H+ (R05305, EC 1.1.1.35). Catalysed by 3-hydroxyacyl-CoA dehydrogenase / enoyl-CoA hydratase / 3-hydroxybutyryl-CoA epimerase: fadJ (FD428_06770); 3-hydroxyacyl-CoA dehydrogenase / enoyl-CoA hydratase / 3-hydroxybutyryl-CoA epimerase / enoyl-CoA isomerase: fadB (FD428_21070).
* 3-Oxopimeloyl-CoA => Glutaryl-CoA. 3-Oxopimeloyl-CoA + CoA <=> Glutaryl-CoA + Acetyl-CoA (R05586, EC 2.3.1.16). Catalysed by acetyl-CoA acyltransferase: fadI, fadA.
* Crotonoyl-CoA => (S)-3-Hydroxybutanoyl-CoA. (S)-3-Hydroxybutanoyl-CoA <=> Crotonoyl-CoA + H2O (R03026, EC 4.2.1.17). Catalysed by 3-hydroxyacyl-CoA dehydrogenase / enoyl-CoA hydratase / 3-hydroxybutyryl-CoA epimerase: fadJ; 3-hydroxyacyl-CoA dehydrogenase / enoyl-CoA hydratase / 3-hydroxybutyryl-CoA epimerase / enoyl-CoA isomerase: fadB.
* Acetoacetyl-CoA => Acetyl-CoA. 2 Acetyl-CoA <=> CoA + Acetoacetyl-CoA (R00238, EC 2.3.1.16, 2.3.1.9). Catalysed by acetyl-CoA C-acetyltransferase: FD428_04160; acetyl-CoA acyltransferase: fadI, fadA.
